AGORA2 Streptococcus sanguinis SK355: Fatty acid oxidation
Organism: Streptococcus sanguinis SK355
3 reactions and 5 genes.

reaction | equation | compartment | EC | gene rule | PMID
O-Acylcarnitine acylhydrolase | H2O + O-Acylcarnitine ⇌ R total + L-Carnitine + H+ | cytosol | - | HMPREF9389_RS04175 | -
Acetyl Coenzyme A Acp Transacylase | acyl carrier protein + Acetyl-CoA ⇌ Acetyl-ACP + CoA | cytosol | 2.3.1.38 | HMPREF9389_RS10735 and HMPREF9389_RS10710 | -
Palmitoyl-CoA:retinol O-acyltransferase | O2 + Palmitoyl-CoA (n-C16:0CoA) + All-trans-Retinol → Retinyl Palmitate + CoA + H2O | cytosol | - | HMPREF9389_RS02780 or pta [WP_002900314.1] | -

Genes: HMPREF9389_RS04175, HMPREF9389_RS10735, HMPREF9389_RS10710, HMPREF9389_RS02780, pta